Pathway: Polyketide sugar unit biosynthesis - Burkholderia thailandensis MSMB59
KEGG pathway btv00523
Organism: Burkholderia thailandensis MSMB59 (Prokaryotes > Bacteria > Betaproteobacteria > Burkholderia)
The steps and any description are KEGG's general ones. This genome's genes are matched to them by orthology.
Class: Metabolism > Metabolism of terpenoids and polyketides

dTDP-L-Rha biosynthesis, Glc-1P => dTDP-L-Rha (module M00793, complete in this genome):
(1) D-Glucose 1-phosphate => dTDP-glucose. dTTP + D-Glucose 1-phosphate <=> Diphosphate + dTDP-glucose (R02328, EC 2.7.7.24). Catalysed by glucose-1-phosphate thymidylyltransferase: rfbA (BTHA_1236).
(2) dTDP-glucose => dTDP-4-oxo-6-deoxy-D-glucose. dTDP-glucose <=> dTDP-4-oxo-6-deoxy-D-glucose + H2O (R06513, EC 4.2.1.46). Catalysed by dTDP-glucose 4,6-dehydratase: rfbB (BTHA_1235).
(3) dTDP-4-oxo-6-deoxy-D-glucose <=> dTDP-4-dehydro-beta-L-rhamnose (R06514, EC 5.1.3.13). Catalysed by dTDP-4-dehydrorhamnose 3,5-epimerase: rfbC (BTHA_1237).
(4) dTDP-4-dehydro-beta-L-rhamnose => dTDP-L-rhamnose. dTDP-L-rhamnose + NADP+ <=> dTDP-4-dehydro-beta-L-rhamnose + NADPH + H+ (R02777, EC 1.1.1.133). Catalysed by dTDP-4-dehydrorhamnose reductase: rfbD (BTHA_1238).

Further reactions:
* dTDP-6-deoxy-beta-L-talose <=> dTDP-L-rhamnose (R10279, EC 5.1.3.25). Catalysed by dTDP-L-rhamnose 4-epimerase: BTHA_1242.

Compounds on the reference map, across all species:
D-Glucose 1-phosphate; dTDP-4-dehydro-beta-L-rhamnose; dTDP-glucose; dTDP-6-deoxy-beta-L-talose; dTDP-L-rhamnose; dTDP-4-amino-4,6-dideoxy-D-glucose; dTDP-D-glucuronate; dTDP-3,4-dioxo-2,6-dideoxy-D-glucose; dTDP-D-fucose; dTDP-4-dimethylamino-4,6-dideoxy-5-C-methyl-D-allose; dTDP-4-oxo-5-C-methyl-L-rhamnose; dTDP-4-amino-4,6-dideoxy-5-C-methyl-D-allose; dTDP-4-oxo-6-deoxy-D-glucose; dTDP-3-oxo-6-deoxy-D-glucose; dTDP-3-oxo-4,6-dideoxy-D-glucose; dTDP-3-amino-3,4,6-trideoxy-D-glucose; dTDP-D-desosamine; dTDP-6-deoxy-D-allose; dTDP-3-methyl-4-oxo-2,6-dideoxy-L-allose; dTDP-L-mycarose; Maltol; dTDP-L-megosamine; dTDP-L-olivose; dTDP-L-oleandrose; dTDP-4-oxo-2,6-dideoxy-D-glucose; dTDP-3-amino-3,6-dideoxy-D-glucose; dTDP-4-oxo-6-deoxy-D-allose; dTDP-4-oxo-2,6-dideoxy-L-mannose; dTDP-4-oxo-2,6-dideoxy-D-allose; dTDP-D-mycaminose; dTDP-3-amino-2,3,6-trideoxy-4-keto-D-glucose; dTDP-5-dimethyl-L-lyxose; dTDP-3-oxo-2,6-dideoxy-D-glucose; dTDP-2,6-dideoxy-D-kanosamine; dTDP-D-angolosamine; dTDP-4-oxo-2,3,6-trideoxy-D-glucose; dTDP-4-amino-2,3,4,6-tetradeoxy-D-glucose; dTDP-D-forosamine; dTDP-3-methyl-4-oxo-2,6-dideoxy-D-glucose; dTDP-3-amino-3,6-dideoxy-alpha-D-galactopyranose; dTDP-3-dimethylamino-3,6-dideoxy-alpha-D-galactopyranose; dTDP-3-dehydro-6-deoxy-alpha-D-galactopyranose; dTDP-3-acetamido-3,6-dideoxy-alpha-D-galactopyranose; dTDP-alpha-D-fucofuranose; dTDP-3-O-methyl-4-oxo-2,6-dideoxy-L-mannose; dTDP-3-N,N-dimethylamino-2,3,6-trideoxy-4-keto-D-glucose; dTDP-3-N,N-dimethylamino-4-oxo-2,3,6-trideoxy-L-allose; dTDP-4-hydroxyamino-4,6-dideoxy-alpha-D-glucose; dTDP-4-deoxy-4-thio-alpha-D-digitoxose; dTDP-3-O-methyl-beta-L-rhamnose; dTDP-4-oxo-alpha-D-xylose; dTDP-4-oxo-2-deoxy-alpha-D-pentos-2-ene; dTDP-4-oxo-2-deoxy-beta-L-xylose; dTDP-4-amino-2,4-dideoxy-beta-L-xylose; dTDP-4-methylamino-2,4-dideoxy-beta-L-xylose; dTDP-4-ethylamino-3-O-methyl-2,4-dideoxy-L-threo-pentopyranose; dTDP-3-methyl-4-oxo-alpha-D-ribopyranose; dTDP-madurosamine

Modules complete in this genome:
* dTDP-L-Rha biosynthesis, Glc-1P => dTDP-L-Rha (M00793)

Related pathways:
* Novobiocin biosynthesis; Amino sugar and nucleotide sugar metabolism; Streptomycin biosynthesis
